AGORA2 Pseudomonas stutzeri ATCC 14405 CCUG 16156: Alanine and aspartate metabolism
Organism: Pseudomonas stutzeri ATCC 14405 CCUG 16156
10 reactions and 19 genes.
Reactions are grouped by the subsystem they have in other AGORA2 strains.

1. Alanine Racemase (ALAR), EC 5.1.1.1
   L-alanine <=> D-alanine  (cytoplasm)
   Genes: 32042.3.2169.peg

2. D-alanine--D-alanine ligase (EC 6.3.2.4) (ALAALA)
   2 D-alanine + ATP => ADP + D-Alanyl-D-alanine + H+ + phosphate  (cytoplasm)

3. D-Amino acid dehydrogenase (DAAD), EC 1.4.99.1
   D-alanine + FAD + H2O => FADH2 + Ammonium + Pyruvate  (cytoplasm)
   Genes: PSTZOBELL_RS15645 or PSTZOBELL_RS11790 or PSTZOBELL_RS06390

4. ala-L[c]:3-oxopropanoate aminotransferase (L_ALAOPAT), EC 2.6.1.18
   2-methyl-3-oxopropanoate + L-alanine <=> (S)-3-aminoisobutyric acid + Pyruvate  (cytoplasm)
   Genes: PSTZOBELL_RS07600 or PSTZOBELL_RS07705

5. Argininosuccinate Lyase (ARGSL), EC 4.3.2.1
   N(omega)-(L-Arginino)succinate <=> L-arginine + Fumarate  (cytoplasm)
   Genes: 32042.3.1656_25.peg or 32042.3.2395_26.peg

6. Argininosuccinate Synthase (ARGSS), EC 6.3.4.5
   L-aspartate + ATP + L-citrulline => AMP + N(omega)-(L-Arginino)succinate + H+ + Diphosphate  (cytoplasm)
   Genes: 32042.3.2062_23.peg

7. Asparagine Synthase (Glutamine-Hydrolysing) (ASNS1), EC 6.3.5.4
   L-aspartate + ATP + L-glutamine + H2O => AMP + L-asparagine + L-glutamate + H+ + Diphosphate  (cytoplasm)
   Genes: 32042.3.3953_11.peg

8. L-Asparagine Amidohydrolase / Cyanoamino Acid Metabolism / Nitrogen Metabolism Ec:3.5.1.1 Ec:3.5.1.38 (r0127)
   L-asparagine + H2O => L-aspartate + Ammonium  (cytoplasm)
   Genes: 32042.3.2836_16.peg

9. L-aspartase (ASPT), EC 4.3.1.1
   L-aspartate => Fumarate + Ammonium  (cytoplasm)
   Genes: PSTZOBELL_RS14160

10. Aspartate Transaminase (ASPTA), EC 2.6.1.1
   2-Oxoglutarate + L-aspartate <=> L-glutamate + Oxaloacetate  (cytoplasm)
   Genes: 32042.3.1715.peg or 32042.3.207.peg or 32042.3.2078.peg or 32042.3.2666.peg or 32042.3.2840.peg or 32042.3.3429.peg or 32042.3.451.peg